One subsystem of KBase model GCF_000968195.1, a genome-scale metabolic model of Xenorhabdus doucetiae: 12 reactions and 10 genes.
The model file names no subsystems; reactions are grouped by the subsystem or pathway that their identifiers have in BiGG, VMH, KEGG or MetaCyc, so a group may be only a fragment of its pathway.

- ATP + PAN <-> ADP + H+ + 4-phosphopantothenate in the cytosol. ATP:pantothenate 4'-phosphotransferase (EC 2.7.1.33), encoded by XDD1_RS01295.
- CTP + L-Cysteine + 4-phosphopantothenate -> PPi + CMP + 2 H+ + (R)-4'-Phosphopantothenoyl-L-cysteine in the cytosol. (R)-4'-Phosphopantothenate:L-cysteine ligase (EC 6.3.2.5), encoded by XDD1_RS00620.
- H+ + (R)-4'-Phosphopantothenoyl-L-cysteine -> CO2 + Phosphopantetheine in the cytosol. N-[(R)-4'-Phosphopantothenoyl]-L-cysteine carboxy-lyase (EC 4.1.1.36), encoded by XDD1_RS00620.
- ATP + Phosphopantetheine <-> PPi + Dephospho-CoA in the cytosol. ATP:pantetheine-4'-phosphate adenylyltransferase (EC 2.7.7.3), encoded by XDD1_RS00670.
- ATP + Dephospho-CoA -> ADP + CoA + H+ in the cytosol. ATP:dephospho-CoA 3'-phosphotransferase (EC 2.7.1.24), encoded by XDD1_RS13885.
- ATP + L-Cysteine + 4-phosphopantothenate -> PPi + AMP + 2 H+ + (R)-4'-Phosphopantothenoyl-L-cysteine in the cytosol. (R)-4'-Phosphopantothenate:L-cysteine ligase (EC 6.3.2.5, 6.3.2.51), encoded by XDD1_RS00620.
- NADP + Pantoate <-> NADPH + H+ + 2-Dehydropantoate in the cytosol. (R)-Pantoate:NADP+ 2-oxidoreductase (EC 1.1.1.169), encoded by XDD1_RS01620 or XDD1_RS04015.
- H2O + 3-Methyl-2-oxobutanoate + 5-10-Methylenetetrahydrofolate <-> Tetrahydrofolate + 2-Dehydropantoate in the cytosol. 5,10-Methylenetetrahydrofolate:3-methyl-2-oxobutanoate hydroxymethyltransferase (EC 2.1.2.11), encoded by XDD1_RS14325.
- NADPH + H+ + ALCTT <-> NADP + 2,3-Dihydroxy-isovalerate in the cytosol. 2,3-Dihydroxy-3-methylbutanoate:NADP+ oxidoreductase (isomerizing) (EC 1.1.1.86), encoded by XDD1_RS01620.
- 2,3-Dihydroxy-isovalerate -> H2O + 3-Methyl-2-oxobutanoate in the cytosol. 2,3-Dihydroxy-3-methylbutanoate hydro-lyase (EC 4.2.1.9), encoded by XDD1_RS01590.
- H2O + ACP -> 2 H+ + Phosphopantetheine + apo-ACP in the cytosol. [Acyl-carrier-protein] 4'-pantetheine-phosphohydrolase (EC 3.1.4.14), encoded by XDD1_RS03875.
- CoA + apo-ACP <-> Adenosine 3-5-bisphosphate + ACP in the cytosol. CoA:apo-[acyl-carrier-protein] pantetheinephosphotransferase (EC 2.7.8.-, 2.7.8.7), encoded by XDD1_RS13000.

Subsystem: Pantothenate and CoA biosynthesis